One subsystem of EMBL GEMs Bacillus fordii DSM 16014 CIP 108821, a genome-scale metabolic model of Bacillus fordii DSM 16014 CIP 108821: 73 reactions and 69 genes.
The model file names no subsystems; reactions are grouped by the subsystem or pathway that their identifiers have in BiGG, VMH, KEGG or MetaCyc, so a group may be only a fragment of its pathway.

1. S-Propane-1,2-diol facilitated transport
   (S)-Propane-1,2-diol [extracellular space] <=> (S)-Propane-1,2-diol [cytosol]

2. Lacaldehyde reductase (S-propane-1,2-diol forming), EC 1.1.1.77
   H+ + L-Lactaldehyde + NADH <=> (S)-Propane-1,2-diol + NAD+  (cytosol)
   Genes: WP_018706212.1 or WP_018706629.1 or WP_018708246.1

3. 2hh24dd hydratase
   H2O + 2-Hydroxyhepta-2-4-dienedioate => 2,4-Dihydroxyhept-2-enedioate  (cytosol)
   Genes: WP_018706475.1

4. 2,4-dihydroxyhept-2-ene-1,7-dioic acid aldolase, EC 4.1.2.52
   2,4-Dihydroxyhept-2-enedioate => Pyruvate + Succinic semialdehyde  (cytosol)

5. Adenosine hydrolase, EC 3.2.2.8
   Adenosine + H2O => Adenine + D-Ribose  (cytosol)
   Genes: WP_018708767.1

6. Ribokinase, EC 2.7.1.15
   ATP + D-Ribose => ADP + H+ + Alpha-D-Ribose 5-phosphate  (cytosol)
   Genes: WP_018708773.1

7. Phosphopentomutase, EC 5.4.2, 5.4.2.2, 5.4.2.7
   Alpha-D-Ribose 1-phosphate <=> Alpha-D-Ribose 5-phosphate  (cytosol)
   Genes: WP_033370368.1

8. Alcohol dehydrogenase (methanol), EC 1.1.1.244
   Methanol + NAD+ <=> Formaldehyde + H+ + NADH  (cytosol)
   Genes: WP_018706018.1

9. Alcohol dehydrogenase (glycerol), EC 1.1.1.72
   D-Glyceraldehyde + H+ + NADH <=> Glycerol + NAD+  (cytosol)
   Genes: WP_018706212.1

10. Glycerol kinase, EC 2.7.1.30
   ATP + Glycerol => ADP + Glycerol 3-phosphate + H+  (cytosol)
   Genes: WP_018705027.1

11. Alcohol dehydrogenase (butanol), EC 1.1.1, 1.1.1.-
   NAD+ + Butanol <=> Butanal + H+ + NADH  (cytosol)
   Genes: WP_018706018.1 or WP_018706212.1

12. Aldehyde dehydrogenase (butanal, NAD)
   Butanal + H2O + NAD+ => Butyrate (n-C4:0) + 2 H+ + NADH  (cytosol)
   Genes: WP_018704939.1 or WP_018708000.1

13. Acetyl-CoA:butyrate-CoA transferase, EC 2.8.3.8
   Acetyl-CoA + Butyrate (n-C4:0) => Acetate + Butanoyl-CoA  (cytosol)
   Genes: WP_018706745.1 and WP_018709130.1

14. Fatty acid oxidation (Butanoyl-CoA )
   Butanoyl-CoA + FAD + H2O + NAD+ => Acetoacetyl-CoA + FADH2 + H+ + NADH  (cytosol)

15. Allantoate amidohydrolase, EC 3.5.3.9
   Allantoate + 2 H+ + 2 H2O => CO2 + 2 Ammonium + (-)-Ureidoglycolate  (cytosol)
   Genes: WP_018707436.1 or WP_018707550.1

16. N-acetyl-D-mannosamine kinase, EC 2.7.1.60
   N-Acetyl-D-mannosamine + ATP => N-Acetyl-D-mannosamine 6-phosphate + ADP + H+  (cytosol)
   Genes: WP_018706280.1

17. N-acetylmannosamine 6-phosphate epimerase, EC 5.1.3.9
   N-Acetyl-D-mannosamine 6-phosphate <=> N-Acetyl-D-glucosamine 6-phosphate  (cytosol)

18. N-acetylglucosamine-6-phosphate deacetylase, EC 3.5.1.25
   N-Acetyl-D-glucosamine 6-phosphate + H2O => Acetate + D-Glucosamine 6-phosphate  (cytosol)
   Genes: WP_018706431.1 or WP_018706831.1

19. Glucosamine-6-phosphate deaminase, EC 3.5.99.6
   D-Glucosamine 6-phosphate + H2O => D-Fructose 6-phosphate + Ammonium  (cytosol)
   Genes: WP_018706562.1

20. L-fucose isomerase, EC 5.3.1.3
   D Arabinose <=> D-Ribulose  (cytosol)
   Genes: WP_018705039.1

21. L-arabinose isomerase, EC 5.3.1.4
   L-Arabinose <=> L-Ribulose  (cytosol)

22. L-ribulokinase (L-ribulose), EC 2.7.1.16
   ATP + L-Ribulose => ADP + H+ + L-Ribulose 5-phosphate  (cytosol)

23. L-ribulose-phosphate 4-epimerase, EC 5.1.3.4
   L-Ribulose 5-phosphate <=> D-Xylulose 5-phosphate  (cytosol)
   Genes: WP_018706430.1

24. 3,5-cyclic-nucleotide phosphodiesterase
   H2O + Cyclic diguanosine monophosphate => H+ + 5-Phosphoguanylyl(3->5)guanosine  (cytosol)
   Genes: WP_018704915.1 or WP_018706303.1 or WP_018706840.1 or WP_018707112.1 or WP_018708019.1 or WP_018708912.1

25. Cytidine hydrolase, EC 3.2.2.8
   Cytidine + H2O => Cytosine + D-Ribose  (cytosol)
   Genes: WP_018708767.1 or WP_018708768.1

26. Formyl-CoA Transferase, EC 2.8.3.16
   Formyl-CoA + Oxalate <=> Formate + Oxalyl-CoA  (cytosol)
   Genes: WP_018706667.1 or WP_033370345.1

27. Galactitol-1-phosphate dehydrogenase, EC 1.1.1.251, 1.1.1.
   Galactitol 1-phosphate + NAD+ <=> H+ + NADH + D-Tagatose 6-phosphate  (cytosol)
   Genes: WP_018708228.1

28. Phosphofructokinase, EC 2.7.1.56
   ATP + D-Tagatose 6-phosphate => ADP + H+ + D-Tagatose 1,6-biphosphate  (cytosol)
   Genes: WP_018709055.1

29. Tagatose-bisphosphate aldolase, EC 4.1.2.40
   D-Tagatose 1,6-biphosphate <=> Dihydroxyacetone phosphate + Glyceraldehyde 3-phosphate  (cytosol)

30. Alkaline phosphatase, EC 3.1.3.2
   Dihydroxyacetone phosphate + H2O => Dihydroxyacetone + Phosphate  (cytosol)
   Genes: WP_018706558.1

31. Hexokinase (D-fructose:ATP), EC 2.7.1.4
   ATP + D-Fructose => ADP + D-Fructose 6-phosphate + H+  (cytosol)
   Genes: WP_018706387.1

32. Hydroxypyruvate reductase (NADH), EC 1.1.1.81
   H+ + Hydroxypyruvate + NADH => (R)-Glycerate + NAD+  (cytosol)
   Genes: WP_018706101.1 or WP_018707367.1

33. Tartronate semialdehyde reductase, EC 1.1.1.60
   2-Hydroxy-3-oxopropanoate + H+ + NADH <=> (R)-Glycerate + NAD+  (cytosol)
   Genes: WP_083934577.1

34. Hydroxypyruvate reductase (NADPH), EC 1.1.1.81
   H+ + Hydroxypyruvate + NADPH => (R)-Glycerate + NADP+  (cytosol)
   Genes: WP_018706101.1

35. Lactaldehyde dehydrogenase, EC 1.2.1.22
   H2O + L-Lactaldehyde + NAD+ => 2 H+ + L-Lactate + NADH  (cytosol)
   Genes: WP_018704939.1 or WP_018708000.1

36. Malate decarboxylating oxidoreductase (decarboxylating), EC 1.1.1.83
   D-Malate + NAD+ => CO2 + NADH + Pyruvate  (cytosol)
   Genes: WP_018705362.1

37. 2-methylcitrate dehydratase, EC 4.2.1.79
   2-Methylcitrate => Cis-2-Methylaconitate + H2O  (cytosol)
   Genes: WP_018706670.1

38. 2-methylisocitrate dehydratase, EC 4.2.1.99
   Cis-2-Methylaconitate + H2O <=> Methylisocitrate  (cytosol)
   Genes: WP_018705711.1

39. Methylmalonyl-CoA mutase
   Succinyl-CoA => (S)-Methylmalonyl-CoA  (cytosol)
   Genes: WP_018708491.1

40. Methylmalonyl-CoA decarboxylase, EC 4.1.1.9
   H+ + (S)-Methylmalonyl-CoA => CO2 + Propanoyl-CoA  (cytosol)

41. Pyruvate synthase
   2-Oxobutanoate + CoA + Ferredoxin (oxidized form 4:2) <=> CO2 + H+ + Propanoyl-CoA + Ferredoxin (reduced form 4:2)  (cytosol)

42. 4-methyl-2-oxopentaoate dehydrogenase (ferredoxin)
   4-Methyl-2-oxopentanoate + CoA + Ferredoxin (oxidized form 4:2) <=> CO2 + H+ + Isovaleryl-CoA + Ferredoxin (reduced form 4:2)  (cytosol)

43. Phosphate acetyltransferase, EC 2.3.1.8
   Phosphate + Propanoyl-CoA => CoA + Propanoyl phosphate  (cytosol)
   Genes: WP_018708378.1

44. Propionate kinase, EC 2.7.2.15
   ADP + Propanoyl phosphate <=> ATP + Propionate (n-C3:0)  (cytosol)
   Genes: WP_026319995.1

45. Methylmalonyl-CoA epimerase, EC 5.1.99.1
   (R)-Methylmalonyl-CoA <=> (S)-Methylmalonyl-CoA  (cytosol)
   Genes: WP_026319969.1

46. Methylmalonyl-CoA mutase, EC 5.4.99.2
   Succinyl-CoA => (R)-Methylmalonyl-CoA  (cytosol)
   Genes: WP_018708491.1 or (WP_018708491.1 and WP_018708492.1)

47. Phenylacetate-CoA ligase, EC 6.2.1.30
   ATP + CoA + Phenylacetic acid => AMP + Phenylacetyl-CoA + Diphosphate  (cytosol)
   Genes: WP_018707237.1

48. Ring 1,2-phenylacetyl-CoA epoxidase (NADPH)
   H+ + NADPH + O2 + Phenylacetyl-CoA => H2O + NADP+ + Ring 1,2-epoxyphenylacetyl-CoA  (cytosol)

49. Ring 1,2-epoxyphenylacetyl-CoA isomerase (oxepin-CoA forming)
   Ring 1,2-epoxyphenylacetyl-CoA <=> 2-oxepin-2(3H)-ylideneacetyl-CoA  (cytosol)
   Genes: WP_018705545.1

50. Oxepin-CoA hydrolase/ 3-oxo-5,6-dehydrosuberyl-CoA semialdehyde dehydrogenase (NADP+)
   2-oxepin-2(3H)-ylideneacetyl-CoA + 2 H2O + NADP+ => 3-oxo-5,6-dehydrosuberyl-CoA + 2 H+ + NADPH  (cytosol)

51. 3-oxo-5,6-dehydrosuberyl-CoA thiolase, EC 2.3.1.223
   3-oxo-5,6-dehydrosuberyl-CoA + CoA => 2,3-dehydroadipyl-CoA + Acetyl-CoA  (cytosol)
   Genes: WP_018705545.1 and WP_018706746.1

52. 2,3-dehydroadipyl-CoA hydratase, EC 4.2.1.17
   2,3-dehydroadipyl-CoA + H2O <=> (3S)-3-Hydroxyadipyl-CoA  (cytosol)
   Genes: WP_018705244.1

53. 3-hydroxyadipyl-CoA dehydrogenase (NAD+), EC 1.1.1.35
   (3S)-3-Hydroxyadipyl-CoA + NAD+ <=> H+ + NADH + 3-Oxoadipyl-CoA  (cytosol)

54. Acetyl-CoA:acetoacetyl-CoA transferase, EC 2.8.3.8
   Acetoacetate + Acetyl-CoA => Acetoacetyl-CoA + Acetate  (cytosol)
   Genes: WP_018706745.1 and WP_018709130.1

55. Acetyl-CoA:hexanoate-CoA transferase, EC 2.8.3.8
   Acetyl-CoA + Hexanoate (n-C6:0) => Acetate + Hexanoyl-CoA (n-C6:0CoA)  (cytosol)
   Genes: WP_018706745.1 and WP_018709130.1

56. Phosphoglycolate phosphatase, EC 3.1.3.18
   2-Phosphoglycolate + H2O => Glycolate + Phosphate  (cytosol)
   Genes: WP_018705585.1 or WP_018706277.1 or WP_018706292.1

57. Phosphoglucomutase, EC 5.4.2.5
   D-Glucose 1-phosphate <=> D-Glucose 6-phosphate  (cytosol)
   Genes: WP_018707088.1

58. Phosphomannomutase, EC 5.4.2.8
   D-Mannose 1-phosphate <=> D-Mannose 6-phosphate  (cytosol)
   Genes: WP_018708355.1

59. Mannose 6-phosphate phosphatase
   H2O + D-Mannose 6-phosphate => D-Mannose + Phosphate  (cytosol)
   Genes: WP_018707668.1

60. Hexokinase (D-mannose:ATP), EC 2.7.1.7
   ATP + D-Mannose => ADP + H+ + D-Mannose 6-phosphate  (cytosol)

61. Phosphopentomutase 2 (deoxyribose), EC 5.4.2.7
   2-Deoxy-D-ribose 1-phosphate <=> 2-Deoxy-D-ribose 5-phosphate  (cytosol)
   Genes: WP_033370368.1

62. Deoxyribose-phosphate aldolase, EC 4.1.2.4
   2-Deoxy-D-ribose 5-phosphate => Acetaldehyde + Glyceraldehyde 3-phosphate  (cytosol)
   Genes: WP_018705882.1

63. Aldehyde dehydrogenase (acetaldehyde, NAD), EC 1.2.1.5
   Acetaldehyde + H2O + NAD+ => Acetate + 2 H+ + NADH  (cytosol)
   Genes: WP_018704939.1 or WP_018706440.1 or WP_018706629.1 or WP_018706657.1 or WP_018708000.1 or WP_018708759.1 or (WP_018706583.1 and WP_018706629.1)

64. Aldehyde dehydrogenase (acetaldehyde, NADP), EC 1.2.1.5
   Acetaldehyde + H2O + NADP+ => Acetate + 2 H+ + NADPH  (cytosol)
   Genes: WP_018706657.1

65. Phenylpropanoate Dioxygenase, EC 1.14.12.19
   H+ + NADH + O2 + Phenylpropanoate => Cis-3-(3-carboxyethyl)-3,5-cyclohexadiene-1,2-diol + NAD+  (cytosol)

66. 2,3-dihydroxyphenylpropionate dehydrogenase, EC 1.3.1.87
   Cis-3-(3-carboxyethyl)-3,5-cyclohexadiene-1,2-diol + NAD+ => 3-(2,3-Dihydroxyphenyl)propanoate + H+ + NADH  (cytosol)
   Genes: WP_018706661.1

67. 2,3-dihydroxypheylpropionate 1,2-dioxygenase, EC 1.13.11.16
   3-(2,3-Dihydroxyphenyl)propanoate + O2 => H+ + 2-Hydroxy-6-oxonona-2,4-diene-1,9-dioate  (cytosol)

68. 2-hydroxy-6-ketonona-2,4-dienedioic acid hydrolase, EC 3.7.1.14
   H2O + 2-Hydroxy-6-oxonona-2,4-diene-1,9-dioate => H+ + 2-Oxopent-4-enoate + Succinate  (cytosol)
   Genes: WP_018705382.1 or WP_051088702.1

69. 2-oxopent-4-enoate hydratase, EC 4.2.1.80
   H2O + 2-Oxopent-4-enoate => 4-Hydroxy-2-oxopentanoate  (cytosol)
   Genes: WP_018706475.1

70. 4-hydroxy-2-oxopentanoate aldolase, EC 4.1.3.39
   4-Hydroxy-2-oxopentanoate => Acetaldehyde + Pyruvate  (cytosol)
   Genes: WP_018706472.1

71. Trehalose-6-phosphate hydrolase, EC 3.2.1.93
   H2O + Alpha,alpha'-Trehalose 6-phosphate => D-Glucose 6-phosphate + D-Glucose  (cytosol)
   Genes: WP_018705441.1

72. UDPglucose 4-epimerase, EC 5.1.3.2
   UDPglucose <=> UDPgalactose  (cytosol)
   Genes: WP_018706045.1 or WP_018706051.1 or WP_018707101.1 or WP_018707508.1

73. Uridine hydrolase, EC 3.2.2.3
   H2O + Uridine => D-Ribose + Uracil  (cytosol)
   Genes: WP_018708767.1 or WP_018708768.1

Subsystem: Alternate Carbon Metabolism